# Metabolic pathways - Sinorhizobium meliloti SM11 (part 7 of 10)
KEGG pathway smx01100
Organism: Sinorhizobium meliloti SM11 (Prokaryotes > Bacteria > Alphaproteobacteria > Sinorhizobium)
Derived from the reference map by orthology, which does not show that the pathway is active here.

Further reactions:
- Acetoacetyl-CoA <=> Acetoacetate. ATP + Acetoacetate + CoA <=> AMP + Diphosphate + Acetoacetyl-CoA (R01357, EC 6.2.1.16). Catalysed by acetoacetyl-CoA synthetase: acsA2 (SM11_chr0366).
- Acetoacetyl-CoA <=> Acetoacetate. Acetoacetyl-CoA + Acetate <=> Acetoacetate + Acetyl-CoA (R01359, EC 2.8.3.8). Catalysed by acetate CoA/acetoacetate CoA-transferase alpha subunit: SM11_pC1199.
- Acetoacetyl-CoA <=> (S)-3-Hydroxybutanoyl-CoA. (S)-3-Hydroxybutanoyl-CoA + NADP+ <=> Acetoacetyl-CoA + NADPH + H+ (R01976, EC 1.1.1.157). Catalysed by 3-hydroxybutyryl-CoA dehydrogenase: hbdA.
- (S)-3-Hydroxybutanoyl-CoA <=> (R)-3-Hydroxybutanoyl-CoA (R03276, EC 5.1.2.3). Catalysed by 3-hydroxyacyl-CoA dehydrogenase / enoyl-CoA hydratase / 3-hydroxybutyryl-CoA epimerase: fadB.
- (R)-3-Hydroxybutanoyl-CoA <=> Poly-beta-hydroxybutyrate. n (R)-3-Hydroxybutanoyl-CoA <=> Poly-beta-hydroxybutyrate + n CoA (R04254, EC 2.3.1.304). Catalysed by poly[(R)-3-hydroxyalkanoate] polymerase subunit PhaC: phbC (SM11_chr1674).
- Poly-beta-hydroxybutyrate <=> (R)-3-((R)-3-Hydroxybutanoyloxy)butanoate. Poly-beta-hydroxybutyrate + H2O <=> Poly[(R)-3-hydroxybutanoate]x + (R)-3-((R)-3-Hydroxybutanoyloxy)butanoate (R05118, EC 3.1.1.75). Catalysed by poly(3-hydroxybutyrate) depolymerase: SM11_chr3488.
- 3-Oxopropanoate <=> beta-Alanine. L-Alanine + 3-Oxopropanoate <=> Pyruvate + beta-Alanine (R00907, EC 2.6.1.18). Catalysed by beta-alanine--pyruvate transaminase: SM11_chr2554, SM11_chr3416.
- 3-Oxopropanoate <=> beta-Alanine. beta-Alanine + 2-Oxoglutarate <=> 3-Oxopropanoate + L-Glutamate (R00908, EC 2.6.1.19). Catalysed by 4-aminobutyrate aminotransferase: SM11_chr2743, gabT.
- Propanoyl-CoA <=> Propanoyl phosphate. Propanoyl-CoA + Orthophosphate <=> Propanoyl phosphate + CoA (R00921, EC 2.3.1.8). Catalysed by phosphate acetyltransferase: pta2, pta.
- Methylmalonate <=> (R)-Methylmalonyl-CoA. Methylmalonate + CoA + ATP <=> (R)-Methylmalonyl-CoA + AMP + Diphosphate (R03383, EC 6.2.1.-). Catalysed by malonyl-CoA/methylmalonyl-CoA synthetase: SM11_pC1666.
- Propanoyl-CoA <=> 2-Methylacetoacetyl-CoA. Propanoyl-CoA + Acetyl-CoA <=> CoA + 2-Methylacetoacetyl-CoA (R00927, EC 2.3.1.16). Catalysed by acetyl-CoA acyltransferase: fadA5.
- Propanoyl-CoA <=> Enzyme N6-(S-propyldihydrolipoyl)lysine. Propanoyl-CoA + Enzyme N6-(dihydrolipoyl)lysine <=> CoA + Enzyme N6-(S-propyldihydrolipoyl)lysine (R10998, EC 2.3.1.168). Catalysed by 2-oxoisovalerate dehydrogenase E2 component (dihydrolipoyl transacylase): bkdB.
- 2,5-Dichloro-4-oxohex-2-enedioate <=> 2,5-Dichloro-carboxymethylenebut-2-en-4-olide. 2,5-Dichloro-carboxymethylenebut-2-en-4-olide + H2O <=> 2,5-Dichloro-4-oxohex-2-enedioate (R06835, EC 3.1.1.45). Catalysed by carboxymethylenebutenolidase: dlhH (SM11_chr0416).
- L-Glutamate <=> L-Glutamine. L-Glutamine + H2O <=> L-Glutamate + Ammonia (R00256, EC 3.5.1.2, 6.3.5.5). Catalysed by glutaminase: glsA (SM11_chr1612); carbamoyl-phosphate synthase large subunit: carB, SM11_pD0858; carbamoyl-phosphate synthase small subunit: carA; phosphoribosylformylglycinamidine synthase subunit PurQ / glutaminase: purQ.
- L-Glutamate <=> D-Glutamate (R00260, EC 5.1.1.3). Catalysed by glutamate racemase: murI (SM11_chr1609).
- 2-Oxoglutarate <=> L-Glutamate. 2 L-Glutamate + NADP+ <=> L-Glutamine + 2-Oxoglutarate + NADPH + H+ (R00114, EC 1.4.1.13). Catalysed by glutamate synthase (NADPH) large chain: gltB; glutamate synthase (NADPH) small chain: gltD.
- L-Glutamate <=> (S)-1-Pyrroline-5-carboxylate. (S)-1-Pyrroline-5-carboxylate + NAD+ + 2 H2O <=> L-Glutamate + NADH + H+ (R00707, EC 1.2.1.88). Catalysed by RHH-type transcriptional regulator, proline utilization regulon repressor / proline dehydrogenase / delta 1-pyrroline-5-carboxylate dehydrogenase: putA.
- 2-Oxoglutarate <=> L-Glutamate. L-Glutamate + NAD+ + H2O <=> 2-Oxoglutarate + Ammonia + NADH + H+ (R00243, EC 1.4.1.2). Catalysed by glutamate dehydrogenase: gdh (SM11_chr3443).
- Glyoxylate <=> 2-Hydroxy-3-oxopropanoate. 2 Glyoxylate <=> 2-Hydroxy-3-oxopropanoate + CO2 (R00013, EC 4.1.1.47). Catalysed by tartronate-semialdehyde synthase: gcl (SM11_pD0231).
- Glyoxylate <=> Glycolate. Glycolate + NADP+ <=> Glyoxylate + NADPH + H+ (R00465, EC 1.1.1.79). Catalysed by glyoxylate/hydroxypyruvate reductase: SM11_chr3626, SM11_pC0621.
- (4R)-4-Hydroxy-2-oxoglutarate <=> L-erythro-4-Hydroxyglutamate. L-erythro-4-Hydroxyglutamate + 2-Oxoglutarate <=> (4R)-4-Hydroxy-2-oxoglutarate + L-Glutamate (R05052, EC 2.6.1.1). Catalysed by aspartate aminotransferase: aatA, aatB.
- L-erythro-4-Hydroxyglutamate <=> L-1-Pyrroline-3-hydroxy-5-carboxylate. L-1-Pyrroline-3-hydroxy-5-carboxylate + NAD+ + 2 H2O <=> L-erythro-4-Hydroxyglutamate + NADH + H+ (R04444, EC 1.2.1.88). Catalysed by RHH-type transcriptional regulator, proline utilization regulon repressor / proline dehydrogenase / delta 1-pyrroline-5-carboxylate dehydrogenase: putA.
- L-erythro-4-Hydroxyglutamate <=> L-1-Pyrroline-3-hydroxy-5-carboxylate. L-1-Pyrroline-3-hydroxy-5-carboxylate + NADP+ + 2 H2O <=> L-erythro-4-Hydroxyglutamate + NADPH + H+ (R04445, EC 1.2.1.88). Catalysed by RHH-type transcriptional regulator, proline utilization regulon repressor / proline dehydrogenase / delta 1-pyrroline-5-carboxylate dehydrogenase: putA.
- L-erythro-4-Hydroxyglutamate <=> L-4-Hydroxyglutamate semialdehyde. L-erythro-4-Hydroxyglutamate + NADH + H+ <=> L-4-Hydroxyglutamate semialdehyde + NAD+ + H2O (R05051, EC 1.2.1.88). Catalysed by RHH-type transcriptional regulator, proline utilization regulon repressor / proline dehydrogenase / delta 1-pyrroline-5-carboxylate dehydrogenase: putA.
- (4R)-4-Hydroxy-2-oxoglutarate <=> L-erythro-4-Hydroxyglutamate. D-Aspartate + (4R)-4-Hydroxy-2-oxoglutarate <=> Oxaloacetate + L-erythro-4-Hydroxyglutamate (R05053, EC 2.6.1.21). Catalysed by D-alanine transaminase: SM11_chr2105, SM11_pC1707.
- Glyoxylate <=> Glycolate. Glycolate + Acceptor <=> Glyoxylate + Reduced acceptor (R00476, EC 1.1.99.14). Catalysed by glycolate dehydrogenase FAD-linked subunit: glcD; glycolate dehydrogenase FAD-binding subunit: glcE; glycolate dehydrogenase iron-sulfur subunit: glcF.
- L-Serine + Glyoxylate <=> Glycine + Hydroxypyruvate. L-Serine + Pyruvate <=> Hydroxypyruvate + L-Alanine (R00585, EC 2.6.1.51). Catalysed by alanine-glyoxylate transaminase / serine-glyoxylate transaminase / serine-pyruvate transaminase: SM11_pC0836.
- Pyridoxine <=> Pyridoxine phosphate. ATP + Pyridoxine <=> ADP + Pyridoxine phosphate (R01909, EC 2.7.1.35). Catalysed by pyridoxine kinase: pdxK (SM11_chr3442), SM11_pC1264.
- Hydroxypyruvate <=> 2-Hydroxy-3-oxopropanoate (R01394, EC 5.3.1.22). Catalysed by hydroxypyruvate isomerase: hyi (SM11_pD0232).
- Glycine <=> L-2-Amino-3-oxobutanoic acid. Acetyl-CoA + Glycine <=> CoA + L-2-Amino-3-oxobutanoic acid (R00371, EC 2.3.1.29). Catalysed by glycine C-acetyltransferase: bioF (SM11_chr0863).
- Glycine <=> L-Threonine. L-Threonine <=> Glycine + Acetaldehyde (R00751, EC 4.1.2.48). Catalysed by threonine aldolase: gly1 (SM11_chr2978).
- L-Threonine <=> L-2-Amino-3-oxobutanoic acid. L-Threonine + NAD+ <=> L-2-Amino-3-oxobutanoic acid + NADH + H+ (R01465, EC 1.1.1.103). Catalysed by threonine 3-dehydrogenase: tdh (SM11_chr0864).
- Ammonia <=> Carbamoyl phosphate. ATP + Ammonia + HCO3- <=> ADP + Carbamoyl phosphate + H2O (R00150, EC 2.7.2.2). Catalysed by carbamate kinase: arcC (SM11_pC1300).
- L-Aspartate <=> D-Aspartate (R00491, EC 5.1.1.13). Catalysed by aspartate racemase: asr (SM11_chr1241).
- Pyruvate <=> (S)-Lactate. (S)-Lactate + 2 Ferricytochrome c <=> Pyruvate + 2 Ferrocytochrome c + 2 H+ (R00196, EC 1.1.2.3). Catalysed by L-lactate dehydrogenase (cytochrome): lldD2 (SM11_chr0088), lldD1 (SM11_pD0456).
- Acetate <=> Acetyl adenylate. ATP + Acetate <=> Diphosphate + Acetyl adenylate (R00316, EC 6.2.1.1). Catalysed by acetyl-CoA synthetase: acsA3, acsA1.
- Acetyl adenylate <=> Acetyl-CoA. Acetyl adenylate + CoA <=> AMP + Acetyl-CoA (R00236, EC 6.2.1.1). Catalysed by acetyl-CoA synthetase: acsA3, acsA1.
- Acetaldehyde <=> Acetate. Acetaldehyde + NAD+ + H2O <=> Acetate + NADH + H+ (R00710, EC 1.2.1.3). Catalysed by aldehyde dehydrogenase (NAD+): puuC, SM11_pC0009, SM11_pC0618, SM11_pD0789.
- Acetaldehyde <=> Acetate. Acetaldehyde + NADP+ + H2O <=> Acetate + NADPH + H+ (R00711, EC 1.2.1.-). Catalysed by aldehyde dehydrogenase: SM11_chr0830.
- Phosphonoacetaldehyde <=> Phosphonoacetate. Phosphonoacetaldehyde + NAD+ + H2O <=> Phosphonoacetate + NADH + H+ (R04251, EC 1.2.1.-). Catalysed by phosphonoacetaldehyde dehydrogenase: SM11_pD0621.
- Phosphonoacetate <=> Acetate. Phosphonoacetate + H2O <=> Acetate + Orthophosphate (R00318, EC 3.11.1.2). Catalysed by phosphonoacetate hydrolase: SM11_pD0622.
- Methylphosphonate <=> alpha-D-Ribose 1-methylphosphonate 5-triphosphate. ATP + Methylphosphonate <=> alpha-D-Ribose 1-methylphosphonate 5-triphosphate + Adenine (R10185, EC 2.7.8.37). Catalysed by alpha-D-ribose 1-methylphosphonate 5-triphosphate synthase subunit PhnL: phnL (SM11_pD0161); alpha-D-ribose 1-methylphosphonate 5-triphosphate synthase subunit PhnI: phnI (SM11_pD0164); alpha-D-ribose 1-methylphosphonate 5-triphosphate synthase subunit PhnH: phnH (SM11_pD0165); alpha-D-ribose 1-methylphosphonate 5-triphosphate synthase subunit PhnG: phnG (SM11_pD0166).
- alpha-D-Ribose 1-methylphosphonate 5-triphosphate <=> alpha-D-Ribose 1-methylphosphonate 5-phosphate. alpha-D-Ribose 1-methylphosphonate 5-triphosphate + H2O <=> alpha-D-Ribose 1-methylphosphonate 5-phosphate + Diphosphate (R10186, EC 3.6.1.63). Catalysed by alpha-D-ribose 1-methylphosphonate 5-triphosphate diphosphatase: phnM (SM11_pD0757).
- alpha-D-Ribose 1-methylphosphonate 5-phosphate <=> alpha-D-Ribose 1,2-cyclic phosphate 5-phosphate. alpha-D-Ribose 1-methylphosphonate 5-phosphate + S-Adenosyl-L-methionine + Reduced acceptor <=> alpha-D-Ribose 1,2-cyclic phosphate 5-phosphate + Methane + L-Methionine + 5'-Deoxyadenosine + Acceptor (R10204, EC 4.7.1.1). Catalysed by alpha-D-ribose 1-methylphosphonate 5-phosphate C-P lyase: phnJ (SM11_pD0163).
- alpha-D-Ribose 1,2-cyclic phosphate 5-phosphate <=> D-Ribose 1,5-bisphosphate. alpha-D-Ribose 1,2-cyclic phosphate 5-phosphate + H2O <=> D-Ribose 1,5-bisphosphate (R10205, EC 3.1.4.55). Catalysed by phosphoribosyl 1,2-cyclic phosphate phosphodiesterase: SM11_chr1961.
- D-Ribose 1,5-bisphosphate <=> 5-Phospho-alpha-D-ribose 1-diphosphate. D-Ribose 1,5-bisphosphate + ATP <=> 5-Phospho-alpha-D-ribose 1-diphosphate + ADP (R06836, EC 2.7.4.23). Catalysed by ribose 1,5-bisphosphokinase: phnN (SM11_pD0758).
- (S)-Lactate <=> Lactoyl-CoA. Lactoyl-CoA + Propanoate <=> (S)-Lactate + Propanoyl-CoA (R01449, EC 2.8.3.1). Catalysed by propionate CoA-transferase: SM11_chr3427, SM11_pC0881.
- Pyruvate <=> (R)-Lactate. (R)-Lactate + 2 Ferricytochrome c <=> Pyruvate + 2 Ferrocytochrome c + 2 H+ (R00197, EC 1.1.2.4). Catalysed by D-lactate dehydrogenase (cytochrome): dld (SM11_chr1180).
- Acetyl phosphate <=> Acetate. Acetyl phosphate + H2O <=> Acetate + Orthophosphate (R00317, EC 3.6.1.7). Catalysed by acylphosphatase: SM11_pD0122.
- Pyruvate <=> Acetyl-CoA. Pyruvate + CoA + NAD+ <=> Acetyl-CoA + CO2 + NADH + H+ (R00209, EC 1.2.1.104). Catalysed by pyruvate dehydrogenase E1 component subunit alpha: pdhAa (SM11_chr2123); pyruvate dehydrogenase E1 component subunit beta: pdhAb (SM11_chr2122); dihydrolipoyl dehydrogenase: lpdA1, lpdA3, lpdA2; pyruvate dehydrogenase E2 component (dihydrolipoyllysine-residue acetyltransferase): pdhC (SM11_chr2121).
- Pyruvate <=> L-Cysteine. L-Cysteine + H2O <=> Hydrogen sulfide + Pyruvate + Ammonia (R00782, EC 4.4.1.13). Catalysed by cysteine-S-conjugate beta-lyase: metC.
- L-Cystine <=> Thiocysteine. L-Cystine + H2O <=> Pyruvate + Ammonia + Thiocysteine (R02408, EC 4.4.1.13). Catalysed by cysteine-S-conjugate beta-lyase: metC.
- L-Cysteate <=> 3-Sulfopyruvate. L-Cysteate + 2-Oxoglutarate <=> 3-Sulfopyruvate + L-Glutamate (R02433, EC 2.6.1.1). Catalysed by aspartate aminotransferase: aatA, aatB.
- Pyruvate <=> D-Alanine. D-Alanine + 2-Oxoglutarate <=> Pyruvate + D-Glutamate (R01148, EC 2.6.1.21). Catalysed by D-alanine transaminase: SM11_chr2105, SM11_pC1707.
- D-Alanine <=> D-Alanyl-D-alanine. ATP + 2 D-Alanine <=> ADP + Orthophosphate + D-Alanyl-D-alanine (R01150, EC 6.3.2.4). Catalysed by D-alanine-D-alanine ligase: ddl (SM11_chr1146).
- Pyruvate <=> D-Alanine. D-Amino acid + Pyruvate <=> 2-Oxo acid + D-Alanine (R01344, EC 2.6.1.21). Catalysed by D-alanine transaminase: SM11_chr2105, SM11_pC1707.
- Pyruvate <=> Mercaptopyruvate. Mercaptopyruvate + Thioredoxin <=> Hydrogen sulfide + Pyruvate + Thioredoxin disulfide (R03105, EC 2.8.1.2). Catalysed by thiosulfate/3-mercaptopyruvate sulfurtransferase: sseA (SM11_chr1871), thtR (SM11_pD0611).
- Pyruvate <=> Acetate. Pyruvate + Ubiquinone + H2O <=> Acetate + Ubiquinol + CO2 (R03145, EC 1.2.5.1). Catalysed by pyruvate dehydrogenase (quinone): SM11_pD1499.
- 3-Sulfinylpyruvate <=> 3-Sulfino-L-alanine. 3-Sulfino-L-alanine + 2-Oxoglutarate <=> 3-Sulfinylpyruvate + L-Glutamate (R02619, EC 2.6.1.1). Catalysed by aspartate aminotransferase: aatA, aatB.
- L-Cysteine + [Enzyme]-cysteine <=> [Enzyme]-S-sulfanylcysteine. [Enzyme]-cysteine + L-Cysteine <=> [Enzyme]-S-sulfanylcysteine + L-Alanine (R07460, EC 2.8.1.7). Catalysed by cysteine desulfurase: nifS (SM11_chr1662).
- Sulfoacetaldehyde <=> Acetyl phosphate. Sulfoacetaldehyde + Orthophosphate <=> Acetyl phosphate + Sulfite (R05651, EC 2.3.3.15). Catalysed by sulfoacetaldehyde acetyltransferase: ilvB3 (SM11_pC0464), ilvB2 (SM11_pD0630).
- Taurine <=> Sulfoacetaldehyde. Taurine + H2O + 2 Ferricytochrome c <=> Sulfoacetaldehyde + Ammonia + 2 Ferrocytochrome c + 2 H+ (R01685, EC 1.4.2.-). Catalysed by taurine dehydrogenase small subunit: SM11_pD0632; taurine dehydrogenase large subunit: tauD (SM11_pD0631).
- Mercaptopyruvate <=> L-Cysteine. L-Cysteine + 2-Oxoglutarate <=> Mercaptopyruvate + Glutamate (R00896, EC 2.6.1.1). Catalysed by aspartate aminotransferase: aatA, aatB.
- Methylglyoxal <=> Hydroxyacetone. Methylglyoxal + NADH + H+ <=> Hydroxyacetone + NAD+ (R10718, EC 1.1.1.-). Catalysed by methylglyoxal reductase: SM11_pD1128.
- Phosphoenolpyruvate <=> Pyruvate. Nucleoside triphosphate + Pyruvate <=> NDP + Phosphoenolpyruvate (R02320, EC 2.7.1.40). Catalysed by pyruvate kinase: pykA.
- Oxaloacetate <=> L-Aspartate. L-Aspartate + H2O + Oxygen <=> Oxaloacetate + Ammonia + Hydrogen peroxide (R00357, EC 1.4.3.16). Catalysed by L-aspartate oxidase: nadB.
- Glyoxylate <=> Glycolate. Glycolate + NAD+ <=> Glyoxylate + NADH + H+ (R00717, EC 1.1.1.26). Catalysed by glyoxylate reductase: gyaR.
- 2-Oxoglutarate <=> Succinyl-CoA. 2-Oxoglutarate + CoA + NAD+ <=> Succinyl-CoA + CO2 + NADH + H+ (R08549, EC 1.2.1.105). Catalysed by 2-oxoglutarate dehydrogenase E1 component: sucA; dihydrolipoyl dehydrogenase: lpdA1, lpdA3, lpdA2; 2-oxoglutarate dehydrogenase E2 component (dihydrolipoamide succinyltransferase): sucB.
- D-Glutamate <=> D-Glutamine. D-Glutamine + H2O <=> D-Glutamate + Ammonia (R01579, EC 3.5.1.2). Catalysed by glutaminase: glsA; phosphoribosylformylglycinamidine synthase subunit PurQ / glutaminase: purQ.
- Long-chain acyl-[acyl-carrier protein] <=> 5'-Methylthioadenosine. Acyl-[acyl-carrier protein] + S-Adenosyl-L-methionine <=> Acyl-carrier protein + 5'-Methylthioadenosine + N-Acyl-L-homoserine lactone (R08940, EC 2.3.1.184). Catalysed by acyl homoserine lactone synthase: traI (SM11_pC1008); acyl homoserine lactone synthase: sinI (SM11_chr1560).
- 5'-Methylthioadenosine <=> 5'-S-Methyl-5'-thioinosine. 5'-Methylthioadenosine + H2O <=> 5'-S-Methyl-5'-thioinosine + Ammonia (R09660, EC 3.5.4.31). Catalysed by 5-methylthioadenosine/S-adenosylhomocysteine deaminase: SM11_pC1553.
- Succinate semialdehyde <=> 2,4-Dihydroxyhept-2-enedioate. Succinate semialdehyde + Pyruvate <=> 2,4-Dihydroxyhept-2-enedioate (R01647, EC 4.1.2.52). Catalysed by 4-hydroxy-2-oxoheptanedioate aldolase: hpcH (SM11_chr3480).
- 2-Hydroxy-6-oxoocta-2,4,7-trienoate <=> 3-Vinylcatechol. 3-Vinylcatechol + Oxygen <=> 2-Hydroxy-6-oxoocta-2,4,7-trienoate (R05404, EC 1.13.11.2). Catalysed by catechol 2,3-dioxygenase: SM11_chr0646.
- 2-Methylpropanoyl-CoA <=> 2-Methylprop-2-enoyl-CoA. 2-Methylpropanoyl-CoA + Acceptor <=> 2-Methylprop-2-enoyl-CoA + Reduced acceptor (R02661, EC 1.3.8.7). Catalysed by acyl-CoA dehydrogenase: SM11_chr1008.
- 2-Methylprop-2-enoyl-CoA <=> (S)-3-Hydroxyisobutyryl-CoA. 2-Methylprop-2-enoyl-CoA + H2O <=> (S)-3-Hydroxyisobutyryl-CoA (R04224, EC 4.2.1.17). Catalysed by enoyl-CoA hydratase: SM11_chr3846; 3-hydroxyacyl-CoA dehydrogenase / enoyl-CoA hydratase / 3-hydroxybutyryl-CoA epimerase: fadB.
- (S)-3-Hydroxyisobutyrate <=> (S)-Methylmalonate semialdehyde. (S)-3-Hydroxyisobutyrate + NAD+ <=> (S)-Methylmalonate semialdehyde + NADH + H+ (R05066, EC 1.1.1.31). Catalysed by 3-hydroxyisobutyrate dehydrogenase: SM11_pD0174.
- (S)-Methylmalonate semialdehyde <=> Propanoyl-CoA. (S)-Methylmalonate semialdehyde + CoA + NAD+ <=> Propanoyl-CoA + CO2 + NADH + H+ (R00935, EC 1.2.1.27). Catalysed by malonate-semialdehyde dehydrogenase (acetylating) / methylmalonate-semialdehyde dehydrogenase: mmsA.
- (S)-Methylmalonate semialdehyde <=> Methylmalonate. (S)-Methylmalonate semialdehyde + NAD+ + H2O <=> Methylmalonate + NADH + H+ (R03869, EC 1.2.1.3). Catalysed by aldehyde dehydrogenase (NAD+): puuC, SM11_pC0009, SM11_pC0618, SM11_pD0789.
- (S)-Methylmalonate semialdehyde <=> L-3-Aminoisobutanoate. L-Alanine + (S)-Methylmalonate semialdehyde <=> Pyruvate + L-3-Aminoisobutanoate (R04187, EC 2.6.1.18). Catalysed by beta-alanine--pyruvate transaminase: SM11_chr2554, SM11_chr3416.
- 2-Methylpropanoyl-CoA <=> [Dihydrolipoyllysine-residue (2-methylpropanoyl)transferase] S-(2-methylpropanoyl)dihydrolipoyllysine. 2-Methylpropanoyl-CoA + Enzyme N6-(dihydrolipoyl)lysine <=> CoA + [Dihydrolipoyllysine-residue (2-methylpropanoyl)transferase] S-(2-methylpropanoyl)dihydrolipoyllysine (R02662, EC 2.3.1.168). Catalysed by 2-oxoisovalerate dehydrogenase E2 component (dihydrolipoyl transacylase): bkdB.
- Phenylpyruvate <=> 2-Hydroxyphenylacetate. Phenylpyruvate + Oxygen <=> 2-Hydroxyphenylacetate + CO2 (R01372, EC 1.13.11.27). Catalysed by 4-hydroxyphenylpyruvate dioxygenase: hpd.
- D-Phenylalanine <=> Phenylpyruvate. D-Phenylalanine + 2-Oxoglutarate <=> Phenylpyruvate + D-Glutamate (R01582, EC 2.6.1.21). Catalysed by D-alanine transaminase: SM11_chr2105, SM11_pC1707.
- 2-Phenylacetamide <=> Phenylacetic acid. 2-Phenylacetamide + H2O <=> Phenylacetic acid + Ammonia (R02540, EC 3.5.1.4). Catalysed by amidase: SM11_pC0019, nylA (SM11_pC0302), SM11_pC0897.
- 3-Fumarylpyruvate <=> Fumarate + Pyruvate. 3-Fumarylpyruvate + H2O <=> Fumarate + Pyruvate (R01085, EC 3.7.1.20). Catalysed by fumarylpyruvate hydrolase: SM11_chr1421.
- L-Phenylalanine <=> 2-Phenylacetamide. L-Phenylalanine + Oxygen <=> 2-Phenylacetamide + CO2 (R00698, EC 1.11.1.21). Catalysed by catalase-peroxidase: katB (SM11_pC0012).
- L-Tyrosine + 3,4-Dihydroxy-L-phenylalanine <=> Dopaquinone. 3,4-Dihydroxy-L-phenylalanine + L-Tyrosine + Oxygen <=> Dopaquinone + 3,4-Dihydroxy-L-phenylalanine + H2O (R02078, EC 1.14.18.1). Catalysed by tyrosinase: mepA1, mepA2.
- Mandelonitrile <=> Prunasin. Prunasin + H2O <=> Mandelonitrile + D-Glucose (R02558, EC 3.2.1.21). Catalysed by beta-glucosidase: bgl (SM11_chr3063).
- Prunasin <=> Amygdalin. Prunasin + D-Glucose <=> Amygdalin + H2O (R02985, EC 3.2.1.21). Catalysed by beta-glucosidase: bgl.
- Quercetin <=> Isoquercitrin. Isoquercitrin + H2O <=> Quercetin + beta-D-Glucose (R13065, EC 3.2.1.21). Catalysed by beta-glucosidase: bgl.
- 4-Coumaryl alcohol <=> p-Hydroxyphenyl lignin (R04007, EC 1.11.1.21). Catalysed by catalase-peroxidase: katB.
- Coniferyl alcohol <=> Guaiacyl lignin (R02596, EC 1.11.1.21). Catalysed by catalase-peroxidase: katB.
- Sinapyl alcohol <=> Syringyl lignin (R03919, EC 1.11.1.21). Catalysed by catalase-peroxidase: katB.
- Itaconate <=> Itaconyl-CoA. ATP + Itaconate + CoA <=> ADP + Orthophosphate + Itaconyl-CoA (R02404, EC 6.2.1.5). Catalysed by succinyl-CoA synthetase alpha subunit: sucD; succinyl-CoA synthetase beta subunit: sucC.
- Glycerone phosphate <=> Methylglyoxal. Glycerone phosphate <=> Methylglyoxal + Orthophosphate (R01016, EC 4.2.3.3). Catalysed by methylglyoxal synthase: mgsA (SM11_chr3632).
- 2-Deoxy-5-keto-D-gluconic acid 6-phosphate <=> 2-Deoxy-5-keto-D-gluconic acid. 2-Deoxy-5-keto-D-gluconic acid + ATP <=> 2-Deoxy-5-keto-D-gluconic acid 6-phosphate + ADP (R05661, EC 2.7.1.92). Catalysed by 5-dehydro-2-deoxygluconokinase: iolC (SM11_chr3831).
- D-Fructose 6-phosphate <=> D-Fructose 1,6-bisphosphate. Diphosphate + D-Fructose 6-phosphate <=> Orthophosphate + D-Fructose 1,6-bisphosphate (R00764, EC 2.7.1.90). Catalysed by diphosphate-dependent phosphofructokinase: pfp (SM11_chr1127).
- D-Ribulose 5-phosphate <=> D-Ribulose. ATP + D-Ribulose <=> ADP + D-Ribulose 5-phosphate (R01526, EC 2.7.1.47). Catalysed by D-ribulokinase: SM11_chr2591; D-ribulokinase: SM11_chr1029.
- GTP <=> GMP. GTP + H2O <=> GMP + Diphosphate (R00426, EC 3.6.1.9). Catalysed by nucleoside triphosphate diphosphatase: mazG.
- GTP <=> Guanosine 3'-diphosphate 5'-triphosphate. ATP + GTP <=> AMP + Guanosine 3'-diphosphate 5'-triphosphate (R00429, EC 2.7.6.5). Catalysed by GTP diphosphokinase / guanosine-3',5'-bis(diphosphate) 3'-diphosphatase: relA (SM11_chr0728).
- Guanosine 3'-diphosphate 5'-triphosphate <=> Guanosine 3',5'-bis(diphosphate). Guanosine 3'-diphosphate 5'-triphosphate + H2O <=> Guanosine 3',5'-bis(diphosphate) + Orthophosphate (R03409, EC 3.6.1.11, 3.6.1.40). Catalysed by exopolyphosphatase / guanosine-5'-triphosphate,3'-diphosphate pyrophosphatase: ppx1 (SM11_chr0409), ppx2 (SM11_chr2476).
- Guanosine 3',5'-bis(diphosphate) <=> GDP. Guanosine 3',5'-bis(diphosphate) + H2O <=> GDP + Diphosphate (R00336, EC 3.1.7.2). Catalysed by GTP diphosphokinase / guanosine-3',5'-bis(diphosphate) 3'-diphosphatase: relA.
- GDP <=> GTP. GTP + Pyruvate <=> GDP + Phosphoenolpyruvate (R00430, EC 2.7.1.40). Catalysed by pyruvate kinase: pykA.
- GTP <=> 3',5'-Cyclic GMP. GTP <=> 3',5'-Cyclic GMP + Diphosphate (R00434, EC 4.6.1.1). Catalysed by adenylate cyclase: cyaD1 (SM11_chr0107), cyaE1 (SM11_chr0215), cyaD2 (SM11_chr1368), cyaB (SM11_chr2474), cyaC (SM11_chr2604), cyaF2 (SM11_chr2934), cyaG1 (SM11_chr3026), cyaF1 (SM11_chr3172), cyaA (SM11_chr3736), cyaO (SM11_pC0022), cyaF5 (SM11_pC0788), cyaN (SM11_pC1385), SM11_pC1458, cyaF3 (SM11_pC1461), cyaK (SM11_pD0150), cyaG2 (SM11_pD0206), SM11_pD0831, cyaF6 (SM11_pD1089), cyaF7 (SM11_pD1310).
- Guanine <=> GMP. GMP + Diphosphate <=> Guanine + 5-Phospho-alpha-D-ribose 1-diphosphate (R01229, EC 2.4.2.22, 2.4.2.8). Catalysed by hypoxanthine phosphoribosyltransferase: hpt (SM11_chr2815); xanthine phosphoribosyltransferase: gpt (SM11_chr1771).
- Xanthine <=> Xanthosine 5'-phosphate. Xanthosine 5'-phosphate + Diphosphate <=> Xanthine + 5-Phospho-alpha-D-ribose 1-diphosphate (R02142, EC 2.4.2.22, 2.4.2.8). Catalysed by hypoxanthine phosphoribosyltransferase: hpt; xanthine phosphoribosyltransferase: gpt.
- Xanthosine 5'-phosphate <=> Xanthosine. Xanthosine 5'-phosphate + H2O <=> Xanthosine + Orthophosphate (R02719, EC 3.1.3.5). Catalysed by 5'/3'-nucleotidase: surE; 5'-nucleotidase / UDP-sugar diphosphatase: SM11_chr2967.
- Xanthosine <=> Xanthine. Xanthosine + Orthophosphate <=> Xanthine + alpha-D-Ribose 1-phosphate (R02297, EC 2.4.2.1). Catalysed by purine-nucleoside phosphorylase: deoD.
- dGTP <=> dGMP. dGTP + H2O <=> dGMP + Diphosphate (R01855, EC 3.6.1.-). Catalysed by XTP/dITP diphosphohydrolase: SM11_chr0007.
- dGTP <=> Deoxyguanosine. dGTP + H2O <=> Deoxyguanosine + Triphosphate (R01856, EC 3.1.5.1). Catalysed by dGTPase: SM11_chr2045.
- Deoxyguanosine <=> dGMP. dGMP + H2O <=> Deoxyguanosine + Orthophosphate (R01968, EC 3.1.3.5, 3.1.3.89). Catalysed by 5'/3'-nucleotidase: surE; 5'-nucleotidase: SM11_chr0768; 5'-nucleotidase / UDP-sugar diphosphatase: SM11_chr2967.
- Deoxyguanosine <=> Guanine. Deoxyguanosine + Orthophosphate <=> Guanine + 2-Deoxy-D-ribose 1-phosphate (R01969, EC 2.4.2.1). Catalysed by purine-nucleoside phosphorylase: deoD.
- Dihydrofolate <=> Folate. Dihydrofolate + NAD+ <=> Folate + NADH + H+ (R02235, EC 1.5.1.3). Catalysed by dihydrofolate reductase: folA1.
- Folate <=> Tetrahydrofolate. Tetrahydrofolate + 2 NAD+ <=> Folate + 2 NADH + 2 H+ (R00937, EC 1.5.1.3). Catalysed by dihydrofolate reductase: folA1.
- Tetrahydrofolate <=> 10-Formyltetrahydrofolate. 10-Formyltetrahydrofolate + H2O <=> Formate + Tetrahydrofolate (R00944, EC 3.5.1.10). Catalysed by formyltetrahydrofolate deformylase: purU1 (SM11_chr3108), purU2 (SM11_chr3569).
- Folinic acid <=> 5,10-Methenyltetrahydrofolate. ATP + Folinic acid + H+ <=> ADP + Orthophosphate + 5,10-Methenyltetrahydrofolate (R02301, EC 6.3.3.2). Catalysed by 5-formyltetrahydrofolate cyclo-ligase: SM11_chr2922, SM11_chr3546.
- Tetrahydrofolate <=> 10-Formyltetrahydrofolate. L-Methionyl-tRNA + 10-Formyltetrahydrofolate <=> Tetrahydrofolate + N-Formylmethionyl-tRNA (R03940, EC 2.1.2.9). Catalysed by methionyl-tRNA formyltransferase: fmt (SM11_chr0054).
- Tetrahydrofolate <=> 5,10-Methenyltetrahydrofolate. 5'-Phosphoribosylglycinamide + 5,10-Methenyltetrahydrofolate + H2O <=> 5'-Phosphoribosyl-N-formylglycinamide + Tetrahydrofolate (R04326, EC 2.1.2.2). Catalysed by phosphoribosylglycinamide formyltransferase 1: purN.
- Folate <=> Tetrahydrofolate. Tetrahydrofolate + 2 NADP+ <=> Folate + 2 NADPH + 2 H+ (R00940, EC 1.5.1.3). Catalysed by dihydrofolate reductase: folA1.
- Dihydrofolate <=> Folate. Dihydrofolate + NADP+ <=> Folate + NADPH + H+ (R02236, EC 1.5.1.3). Catalysed by dihydrofolate reductase: folA1.
- L-Methionine <=> Methanethiol. O-Acetyl-L-homoserine + Methanethiol <=> L-Methionine + Acetate (R00651, EC 2.5.1.49). Catalysed by O-acetylhomoserine (thiol)-lyase: SM11_chr2347.
- Thiosulfate <=> Sulfite. Thiosulfate + Cyanide ion <=> Sulfite + Thiocyanate (R01931, EC 2.8.1.1). Catalysed by thiosulfate/3-mercaptopyruvate sulfurtransferase: sseA, thtR.
- AMP <=> Adenine. AMP + H2O <=> Adenine + D-Ribose 5-phosphate (R00182, EC 3.2.2.4). Catalysed by AMP nucleosidase: amn (SM11_chr0706).
- Adenosine <=> Adenine. Adenosine + Orthophosphate <=> Adenine + alpha-D-Ribose 1-phosphate (R01561, EC 2.4.2.1). Catalysed by purine-nucleoside phosphorylase: deoD; purine-nucleoside/S-methyl-5'-thioadenosine phosphorylase / adenosine deaminase: SM11_chr0836.
- AMP <=> Adenine. AMP + Diphosphate <=> Adenine + 5-Phospho-alpha-D-ribose 1-diphosphate (R00190, EC 2.4.2.7). Catalysed by adenine phosphoribosyltransferase: apt (SM11_chr0819).
- ATP <=> AMP. ATP + H2O <=> AMP + Diphosphate (R00087, EC 3.6.1.9). Catalysed by nucleoside triphosphate diphosphatase: mazG.
- ATP <=> 3',5'-Cyclic AMP. ATP <=> 3',5'-Cyclic AMP + Diphosphate (R00089, EC 4.6.1.1). Catalysed by adenylate cyclase: cyaD1, cyaE1, cyaD2, cyaB, cyaC, cyaF2, cyaG1, cyaF1, cyaA, cyaO, cyaF5, cyaN, SM11_pC1458, cyaF3, cyaK, cyaG2, SM11_pD0831, cyaF6, cyaF7.
- 3',5'-Cyclic AMP <=> AMP. 3',5'-Cyclic AMP + H2O <=> AMP (R00191, EC 3.1.4.53). Catalysed by 3',5'-cyclic-AMP phosphodiesterase: SM11_chr0104.
- dATP <=> dADP. dATP + Pyruvate <=> dADP + Phosphoenolpyruvate (R01138, EC 2.7.1.40). Catalysed by pyruvate kinase: pykA.
- dADP <=> dAMP. ATP + dAMP <=> ADP + dADP (R01547, EC 2.7.4.3). Catalysed by adenylate kinase: adk.
- dAMP <=> Deoxyadenosine. dAMP + H2O <=> Deoxyadenosine + Orthophosphate (R02088, EC 3.1.3.5, 3.1.3.89). Catalysed by 5'/3'-nucleotidase: surE; 5'-nucleotidase: SM11_chr0768; 5'-nucleotidase / UDP-sugar diphosphatase: SM11_chr2967.
- Deoxyadenosine <=> Deoxyinosine. Deoxyadenosine + H2O <=> Deoxyinosine + Ammonia (R02556, EC 3.5.4.4). Catalysed by adenosine deaminase: add.
